Generated by homology with MetaCyc database (JunGeng/Microbiota-D3): 3,8-divinyl-chlorophyllide a biosynthesis II (anaerobic)
Organism: Haemophilus parainfluenzae ATCC 33392
3 reactions and 4 genes.

- 4 H+ + uroporphyrinogen-III → 4 CO2 + coproporphyrinogen III in the system. uroporphyrinogen-III decarboxylase;uroporphyrinogen decarboxylase;uroporphyrinogen III decarboxylase (EC 4.1.1.37), encoded by hemE [WP_032822594.1]. Rhea 19866; KEGG R03197.
- coproporphyrinogen III + 2 S-Adenosyl-L-methionine → 2 CO2 + 2 5'-deoxyadenosine + 2 L-methionine + protoporphyrinogen IX in the system. coproporphyrinogen dehydrogenase;coproporphyrinogen III dehydrogenase (EC 1.3.98.3), encoded by hemW [WP_005695031.1] or hemN [WP_005696982.1]. Rhea 15426; KEGG R06895.
- 3 Menaquinones + protoporphyrinogen IX → 3 MQH2 + protoporphyrin IX in the system. protoporphyrinogen dehydrogenase (EC 1.3.5.3), encoded by hemG [WP_005694808.1]. Rhea 27409.